blankName (saracardoso/Metabolic_Models): Sphingolipid metabolism
Organism: Homo sapiens
120 reactions and 134 genes.

1. MAR00738, EC 2.3.1.50
   H+ + palmitoyl-CoA + serine -> 3-dehydrosphinganine + CO2 + CoA  (cytosol)
   Genes: SPTLC1 and SPTLC2 and SPTLC3
   Evidence: PMID 17023427, 9363775, 17331073, 11242114, 10722674, 12704216, 1317856

2. MAR00741, EC 1.1.1.102
   3-dehydrosphinganine + H+ + NADPH -> NADP+ + sphinganine  (cytosol)
   Genes: KDSR
   Evidence: PMID 15328338, 1317856

3. MAR00744, EC 2.7.1.91
   ATP + sphinganine -> ADP + H+ + sphinganine-1-phosphate  (cytosol)
   Genes: SPHK2 or DBP or SPHK1
   Evidence: PMID 10947957, 10751414, 10802064, 11410609, 2061324

4. MAR00746, EC 3.1.3.4
   H2O + sphinganine-1-phosphate -> Pi + sphinganine  (cytosol)
   Genes: PLPP1 or LPIN2 or LPIN3 or LPIN1 or PLPP2 or PLPP3
   Evidence: PMID 12411432, 12815058, 7575445 Closed in the default model.

5. MAR00750, EC 2.3.1.24
   sphinganine + acyl-CoA pool -> CoA + dihydroceramide pool + H+  (cytosol)
   Genes: CERS4 or CERS5 or CERS2 or CERS3 or CERS6 or CERS1
   Evidence: PMID 16793762, 16100120, 18165233, 1317856, 9655376 Closed in the default model.

6. MAR00753, EC 3.5.1.23
   dihydroceramide pool + H2O <-> sphinganine + fatty acid pool  (cytosol)
   Genes: ACER3 or ASAH1 or ACER1 or ACER2 or ASAH2
   Evidence: PMID 12133002, 4475632, 5810070

7. MAR00754, EC 1.14.-.-
   dihydroceramide pool + H+ + NADPH + O2 -> ceramide pool + 2 H2O + NADP+  (cytosol)
   Genes: DEGS1 or DEGS2
   Evidence: PMID 11937514, 9188692, 16137923, 9312549, 9677340, 8449895, 10880336, 10722759, 11937514, 8449895, 11937514, 10722759, 11937514, 8449895, 10880336, 10722759, 10880336 Closed in the default model.

8. MAR00736, EC 2.7.8.27
   ceramide pool + PC-LD pool -> 1,2-diacylglycerol-LD-PC pool + SM pool  (cytosol)
   Genes: SGMS2 or SGMS1
   Evidence: PMID 17449912, 14685263, 19233134, 4339164, 4817756, 17982138

9. MAR00795, EC 3.1.4.12
   H2O + SM pool -> ceramide pool + H+ + phosphocholine  (cytosol)
   Genes: SMPD3 or SMPD2 or SMPD4 or SMPD1 or ENPP7
   Evidence: PMID 10823942, 12885774, 37279 Closed in the default model.

10. MAR00758, EC 2.3.1.24
   ceramide pool + CoA + H+ -> sphingosine + acyl-CoA pool  (cytosol)
   Genes: CERS4 or CERS5 or CERS2 or CERS3 or CERS6 or CERS1
   Evidence: PMID 17713573, 1317856, 9655376

11. MAR00773, EC 2.7.1.91
   ATP + sphingosine -> ADP + H+ + sphingosine-1-phosphate  (cytosol)
   Genes: SPHK2 or DBP or SPHK1
   Evidence: PMID 10947957, 10751414, 10802064, 11410609, 2061324

12. MAR00775, EC 3.1.3.4
   H2O + sphingosine-1-phosphate -> Pi + sphingosine  (cytosol)
   Genes: PLPP1 or LPIN2 or LPIN3 or LPIN1 or PLPP2 or PLPP3
   Evidence: PMID 9705349 Closed in the default model.

13. MAR00779, EC 4.1.2.27
   sphingosine-1-phosphate -> ethanolamine-phosphate + hexadecenal  (cytosol)
   Genes: SGPL1
   Evidence: PMID 18558101, 11018465, 2061324, 5432798 Closed in the default model.

14. MAR00748, EC 4.1.2.27
   ethanolamine-phosphate + hexadecanal -> sphinganine-1-phosphate  (cytosol)
   Genes: SGPL1
   Evidence: PMID 8558101, 11018465, 2061324, 5432798 Closed in the default model.

15. MAR00781, EC 1.3.1.27
   H+ + hexadecenal + NADPH -> hexadecanal + NADP+  (cytosol) Closed in the default model.

16. MAR00760, EC 2.7.1.138
   ATP + ceramide pool -> ADP + ceramide-1P pool + H+  (cytosol)
   Genes: CERK
   Evidence: PMID 11956206 Closed in the default model.

17. MAR00767, EC 3.1.3.4
   ceramide-1P pool + H2O -> ceramide pool + Pi  (cytosol)
   Genes: PLPP1 or LPIN2 or PLPPR2 or PLPPR4 or PLPPR3 or LPIN3 or LPIN1 or PLPP2 or PLPP5 or PLPP3 or PLPP4
   Evidence: PMID 8403799 Closed in the default model.

18. MAR00761, EC 2.4.1.80
   ceramide pool + UDP-glucose -> glucosylceramide pool + H+ + UDP  (cytosol)
   Genes: UGCG
   Evidence: PMID 10856719 Closed in the default model.

19. MAR00762, EC 3.2.1.45
   glucosylceramide pool + H2O -> ceramide pool + glucose  (cytosol)
   Genes: GBA2 or GBA1 or GBA3
   Evidence: PMID 12133002, 4475632, 5810070 Closed in the default model.

20. Ceramide Diffusion (MAR12040)
   ceramide pool [extracellular] <-> ceramide pool [cytosol]

21. MAR08245
   H2O + SM pool -> sphingosylphosphorylcholine + fatty acid pool  (cytosol) Closed in the default model.

22. MAR08246, EC 3.1.4.12
   H2O + sphingosylphosphorylcholine -> H+ + phosphocholine + sphingosine  (cytosol)
   Genes: SMPD3 or SMPD2 or SMPD4 or SMPD1 or ENPP7 Closed in the default model.

23. MAR08219
   dihydroceramide pool + NADP+ -> ceramide pool + H+ + NADPH  (cytosol)
   Genes: DEGS1 or DEGS2

24. MAR08220
   dihydroceramide pool + FAD -> ceramide pool + FADH2  (cytosol)
   Genes: DEGS1 or DEGS2 Closed in the default model.

25. RE2675C (MAR03238)
   dihydroceramide pool + H+ + NADH + O2 -> ceramide pool + 2 H2O + NAD+  (cytosol)
   Evidence: PMID 10722759, 10880336, 11937514, 8449895 Closed in the default model.

26. MAR00763, EC 2.7.8.3
   CDP-choline + ceramide pool <-> CMP + H+ + SM pool  (endoplasmic reticulum)
   Evidence: PMID 10856719, 13610834

27. MAR00783, EC 3.1.3.4
   H2O + sphingosine-1-phosphate -> Pi + sphingosine  (extracellular)
   Genes: PLPP1 or PLPP2 or PLPP3
   Evidence: PMID 9705349 Closed in the default model.

28. MAR08147, EC 2.4.1.-
   glucosylceramide pool + UDP-galactose -> H+ + LacCer pool + UDP  (Golgi apparatus)
   Genes: B3GNT3 Closed in the default model.

29. MAR08148, EC 2.4.1.228
   LacCer pool + UDP-galactose -> globotriaosylceramide + H+ + UDP  (Golgi apparatus)
   Genes: A4GALT Closed in the default model.

30. MAR08149, EC 2.4.1.79
   globotriaosylceramide + UDP-N-acetyl-D-galactosamine -> globoside + H+ + UDP  (Golgi apparatus)
   Genes: B3GALNT1 Closed in the default model.

31. MAR08150, EC 2.4.1.-
   globoside + UDP-galactose -> galactosylgloboside + H+ + UDP  (Golgi apparatus)
   Genes: B3GALT5 Closed in the default model.

32. MAR08151, EC 2.4.1.-
   galactosylgloboside + UDP-N-acetylglucosamine -> glcnac-gal-globoside + H+ + UDP  (Golgi apparatus)
   Genes: B3GNT3 Closed in the default model.

33. MAR08152, EC 2.4.1.-
   glcnac-gal-globoside + UDP-galactose -> gal-glcnac-gal-globoside + H+ + UDP  (Golgi apparatus)
   Genes: B3GNT3 Closed in the default model.

34. MAR08155, EC 2.4.99.4
   CMP-N-acetylneuraminate + galactosylgloboside -> CMP + H+ + sialyl-galactosylgloboside  (Golgi apparatus)
   Genes: ST3GAL1 or ST3GAL4 or ST3GAL2 Closed in the default model.

35. MAR08156, EC 2.4.99.-
   CMP-N-acetylneuraminate + sialyl-galactosylgloboside -> CMP + H+ + sialyl(1,3)-sialyl(2,6)-galactosylgloboside  (Golgi apparatus)
   Genes: ST6GALNAC2 Closed in the default model.

36. MAR08159, EC 2.4.99.-
   CMP-N-acetylneuraminate + sialyl-galactosylgloboside -> CMP + H+ + sialyl(2,3)-sialyl(2,6)-galactosylgloboside  (Golgi apparatus)
   Genes: ST6GALNAC2 Closed in the default model.

37. MAR08162, EC 2.4.99.8
   CMP-N-acetylneuraminate + sialyl-galactosylgloboside -> CMP + disialylgalactosylgloboside + H+  (Golgi apparatus)
   Genes: ST8SIA1 Closed in the default model.

38. MAR08221, EC 2.4.1.69
   galactosylgloboside + GDP-L-fucose -> fucosyl-galactosylgloboside + GDP + H+  (Golgi apparatus)
   Genes: FUT1 or FUT2 Closed in the default model.

39. MAR08194, EC 2.4.1.-
   globoside + N-acetylgalactosamine -> beta-GalNAc-globoside + H2O  (Golgi apparatus)
   Genes: B3GNT3 Closed in the default model.

40. MAR08198, EC 2.4.1.88
   globoside + UDP-N-acetyl-D-galactosamine -> alpha-GalNAc-globoside + H+ + UDP  (Golgi apparatus)
   Genes: GBGT1 Closed in the default model.

41. MAR08249, EC 2.4.1.-
   globotriaosylceramide + UDP-galactose -> galthcrm heparan sulfate + H+ + UDP  (Golgi apparatus)
   Genes: B3GNT3 Closed in the default model.

42. MAR08250, EC 2.4.1.-
   galthcrm heparan sulfate + UDP-galactose -> galgalthcrm heparan sulfate + H+ + UDP  (Golgi apparatus)
   Genes: B3GNT3 Closed in the default model.

43. MAR08251, EC 2.4.1.-
   galgalthcrm heparan sulfate + UDP-galactose -> galgalgalthcrm heparan sulfate + H+ + UDP  (Golgi apparatus)
   Genes: B3GNT3 Closed in the default model.

44. MAR08165, EC 2.4.1.92
   LacCer pool + UDP-N-acetyl-D-galactosamine -> GA2 + H+ + UDP  (Golgi apparatus)
   Genes: B4GALNT1 Closed in the default model.

45. MAR08166, EC 2.4.1.62
   GA2 + UDP-galactose -> GA1 + H+ + UDP  (Golgi apparatus)
   Genes: B3GALT4 Closed in the default model.

46. MAR08167, EC 2.4.99.4
   CMP-N-acetylneuraminate + GA1 -> CMP + GM1b + H+  (Golgi apparatus)
   Genes: ST3GAL1 or ST3GAL4 or ST3GAL2 Closed in the default model.

47. MAR08168, EC 2.4.99.-, 2.4.99.7
   CMP-N-acetylneuraminate + GM1b -> CMP + GD1alpha + H+  (Golgi apparatus)
   Genes: ST6GALNAC5 or ST6GALNAC4 or ST6GALNAC6 or ST6GALNAC3 Closed in the default model.

48. MAR08169, EC 2.4.99.-
   CMP-N-acetylneuraminate + GD1alpha -> CMP + GT1aalpha + H+  (Golgi apparatus)
   Genes: ST6GALNAC2 Closed in the default model.

49. MAR08170, EC 2.4.99.-
   CMP-N-acetylneuraminate + GT1aalpha -> CMP + GQ1balpha + H+  (Golgi apparatus)
   Genes: ST6GALNAC2

50. MAR08171, EC 2.4.99.-
   CMP-N-acetylneuraminate + GM1b -> CMP + GD1c + H+  (Golgi apparatus)
   Genes: ST8SIA5
   Evidence: PMID 9199191 Closed in the default model.

51. MAR08172, EC 2.4.99.-
   CMP-N-acetylneuraminate + GA2 -> CMP + GM2alpha + H+  (Golgi apparatus)
   Genes: ST6GALNAC2

52. MAR08173, EC 2.4.1.-
   GM2alpha + UDP-galactose -> GM1alpha + H+ + UDP  (Golgi apparatus)
   Genes: B3GNT3

53. MAR08174, EC 2.4.99.-
   CMP-N-acetylneuraminate + GM1alpha -> CMP + GD1beta + H+  (Golgi apparatus)
   Genes: ST6GALNAC2

54. MAR08184, EC 2.4.99.9
   CMP-N-acetylneuraminate + LacCer pool -> CMP + GM3 + H+  (Golgi apparatus)
   Genes: ST3GAL5 Closed in the default model.

55. MAR08179
   CMP-N-acetylneuraminate + GM3 -> CMP + GD3 + H+  (Golgi apparatus)
   Genes: ST8SIA1 Closed in the default model.

56. MAR08180, EC 2.4.99.-
   CMP-N-acetylneuraminate + GD3 -> CMP + GT3 + H+  (Golgi apparatus)
   Genes: ST8SIA5
   Evidence: PMID 9199191 Closed in the default model.

57. MAR08192, EC 2.4.1.92
   GT3 + UDP-N-acetyl-D-galactosamine -> GT2 + H+ + UDP  (Golgi apparatus)
   Genes: B4GALNT1 Closed in the default model.

58. MAR08187, EC 2.4.1.62
   GT2 + UDP-galactose -> GT1c + H+ + UDP  (Golgi apparatus)
   Genes: B3GALT4 Closed in the default model.

59. MAR08176, EC 2.4.99.-
   CMP-N-acetylneuraminate + GT1c -> CMP + GQ1c + H+  (Golgi apparatus)
   Genes: ST6GALNAC2 Closed in the default model.

60. MAR08177, EC 2.4.99.-
   CMP-N-acetylneuraminate + GQ1c -> CMP + GP1c + H+  (Golgi apparatus)
   Genes: ST8SIA5
   Evidence: PMID 1606358 Closed in the default model.

61. MAR08183, EC 2.4.99.-
   CMP-N-acetylneuraminate + GQ1c -> CMP + GP1calpha + H+  (Golgi apparatus)
   Genes: ST8SIA5 Closed in the default model.

62. MAR08228
   acetyl-CoA + GT3 -> 9-O-acetylated-GT3 + CoA  (Golgi apparatus)
   Genes: SLC33A1 Closed in the default model.

63. MAR08191, EC 2.4.1.92
   GD3 + UDP-N-acetyl-D-galactosamine -> GD2 + H+ + UDP  (Golgi apparatus)
   Genes: B4GALNT1

64. MAR08186, EC 2.4.1.62
   GD2 + UDP-galactose -> GD1b + H+ + UDP  (Golgi apparatus)
   Genes: B3GALT4

65. MAR08189, EC 2.4.99.4
   CMP-N-acetylneuraminate + GD1b -> CMP + GT1b + H+  (Golgi apparatus)
   Genes: ST3GAL1 or ST3GAL4 or ST3GAL2

66. MAR08178, EC 2.4.99.-
   CMP-N-acetylneuraminate + GT1b -> CMP + GQ1balpha + H+  (Golgi apparatus)
   Genes: ST6GALNAC6

67. MAR08181, EC 2.4.99.-
   CMP-N-acetylneuraminate + GT1b -> CMP + GQ1b + H+  (Golgi apparatus)
   Genes: ST8SIA5
   Evidence: PMID 9199191 Closed in the default model.

68. MAR08226
   acetyl-CoA + GD3 -> 9-O-acetylated-GD3 + CoA  (Golgi apparatus)
   Genes: SLC33A1 Closed in the default model.

69. MAR08190, EC 2.4.1.92
   GM3 + UDP-N-acetyl-D-galactosamine -> GM2 + H+ + UDP  (Golgi apparatus)
   Genes: B4GALNT1 Closed in the default model.

70. MAR08185, EC 2.4.1.62
   GM2 + UDP-galactose -> GM1 + H+ + UDP  (Golgi apparatus)
   Genes: B3GALT4

71. MAR08188, EC 2.4.99.4
   CMP-N-acetylneuraminate + GM1 -> CMP + GD1a + H+  (Golgi apparatus)
   Genes: ST3GAL1 or ST3GAL4 or ST3GAL2

72. MAR08175, EC 2.4.99.-
   CMP-N-acetylneuraminate + GD1a -> CMP + GT1aalpha + H+  (Golgi apparatus)
   Genes: ST6GALNAC6

73. MAR08182, EC 2.4.99.-
   CMP-N-acetylneuraminate + GD1a -> CMP + GT1a + H+  (Golgi apparatus)
   Genes: ST8SIA5
   Evidence: PMID 9199191 Closed in the default model.

74. MAR08197
   beta-GalNAc-globoside + H+ + UDP -> globoside + UDP-N-acetyl-D-galactosamine  (lysosome) Closed in the default model.

75. MAR08201, EC 3.2.1.49
   alpha-GalNAc-globoside + H+ + UDP -> globoside + UDP-N-acetyl-D-galactosamine  (lysosome)
   Genes: NAGA Closed in the default model.

76. MAR00786, EC 3.2.1.23
   H2O + LacCer pool -> galactose + glucosylceramide pool  (lysosome)
   Genes: LCT and GLB1L and GLB1 and TMPPE Closed in the default model.

77. MAR08206, EC 2.8.2.11
   D-galactosyl-N-acylsphingosine + PAPS -> H+ + PAP + sulfatide galactocerebroside  (Golgi apparatus)
   Genes: GAL3ST1

78. MAR08209
   H2O + sulfatide galactocerebroside -> D-galactosyl-N-acylsphingosine + H+ + sulfate  (lysosome)
   Genes: ARSA

79. MAR08210, EC 3.2.1.46
   D-galactosyl-N-acylsphingosine + H2O -> ceramide pool + galactose  (lysosome)
   Genes: GALC Closed in the default model.

80. MAR08211
   ceramide pool + H2O -> sphingosine + fatty acid pool  (lysosome)
   Genes: ASAH1

81. MAR08212, EC 2.8.2.11
   digalactosylceramide + PAPS -> digalactosylceramidesulfate + H+ + PAP  (Golgi apparatus)
   Genes: GAL3ST1 Closed in the default model.

82. MAR08217, EC 3.2.1.22
   digalactosylceramide + H2O -> D-galactosyl-N-acylsphingosine + galactose  (lysosome)
   Genes: GLA

83. MAR08224
   acetyl-CoA + GD3 -> 9-O-acetylated-GD3 + CoA  (cytosol)
   Genes: SLC33A1 Closed in the default model.

84. MAR08227
   acetyl-CoA + GT3 -> 9-O-acetylated-GT3 + CoA  (cytosol)
   Genes: SLC33A1 Closed in the default model.

85. MAR08233, EC 3.1.3.-
   H2O + sphinganine-1-phosphate -> Pi + sphinganine  (endoplasmic reticulum)
   Genes: SGPP1 Closed in the default model.

86. MAR08235, EC 3.1.3.-
   H2O + sphingosine-1-phosphate -> Pi + sphingosine  (endoplasmic reticulum)
   Genes: SGPP1 Closed in the default model.

87. MAR08238, EC 4.1.2.27
   H2O + sphingosine-1-phosphate -> ethanolamine-phosphate + H+ + palmitate  (endoplasmic reticulum)
   Genes: SGPL1 Closed in the default model.

88. MAR08248, EC 2.4.1.80
   ceramide pool + UDP-glucose -> glucosylceramide pool + H+ + UDP  (endoplasmic reticulum)
   Genes: UGCG Closed in the default model.

89. MAR00765, EC 2.4.1.-
   glucosylceramide pool + UDP-galactose -> H+ + LacCer pool + UDP  (endoplasmic reticulum)
   Genes: GLT8D1 or B4GALT7 or PIGV or PIGB or POMGNT1 or B4GALT1 or UGGT2 or GALNTL5 or GALNT7 or B4GALT2 or A4GNT or B4GALT6 or PIGZ or GLT8D2 or B4GALT4 or GCNT7 or STT3A or UGGT1 or B4GALNT3 or PIGM or OGT or GBGT1 or B3GNT7 or B4GALT5 or B4GALT3 or B3GALT2 or B3GALNT2 or POGLUT1 or STT3B or B4GALNT2 or MGAT5B or B3GNT2 or B3GALT1 or FUT9 or POFUT3 or QTGAL or B3GNT4 or B3GNT5 or B3GNT8 or B3GNT3 or FUT7 or B4GALNT4 or B3GALT5 or B3GLCT or ALG1L1P or FUT4 or POFUT4 or B3GNT6 or GLT6D1 or MGAT4D or B3GNT9 or ALG1L2
   Evidence: PMID 10856719 Closed in the default model.

90. Beta-1, 4 N-Acetylgalactosaminyltransferase (MAR01351), EC 2.4.1.92
   UDP-N-acetyl-D-galactosamine + Galactosyl Glucosyl Ceramide -> GA2 + H+ + UDP  (Golgi apparatus)
   Genes: B4GALNT1
   Evidence: PMID 1601877, 8702839

91. Beta-Galactosidase, Lysosomal (MAR12036)
   H2O + Ganglioside Gm1 -> galactose + GM2  (lysosome)
   Genes: CTSA or GALNS or GLB1 or GM2A or PSAP or NEU1 Closed in the default model.

92. Hexosaminidase A, Lysosomal (MAR12061)
   GM2 + H2O -> GM3 + N-acetylgalactosamine  (lysosome)
   Genes: HEXB and GM2A and HEXA

93. Sialidase, Lysosomal (Neu1) (MAR12065)
   GM3 + H2O -> N-acetylneuraminate + Galactosyl Glucosyl Ceramide  (lysosome)
   Genes: CTSA and GALNS and GLB1 and NEU1

94. Beta-Galactosidase, Lysosomal (MAR12037)
   H2O + GA1 -> galactose + GA2  (lysosome)
   Genes: CTSA or GALNS or GLB1 or GM2A or PSAP or NEU1

95. Hexosaminidase A;Lysosomal Or Hexosaminidase B;Lysosomal (MAR12064)
   H2O + GA2 -> N-acetylgalactosamine + Galactosyl Glucosyl Ceramide  (lysosome)
   Genes: (HEXB and GM2A and HEXA) or (HEXB and GM2A)

96. Beta-Galactosidase, Lysosomal (MAR12038)
   H2O + GD1b -> galactose + GD2  (lysosome)
   Genes: GLB1

97. Hexosaminidase A, Lysosomal (MAR12062)
   H2O + GD2 -> N-acetylgalactosamine + GD3  (lysosome)
   Genes: HEXB and HEXA

98. Alpha-Galactosidase, Lysosomal (MAR12053)
   globotriaosylceramide + H2O -> galactose + Galactosyl Glucosyl Ceramide  (lysosome)
   Genes: GLA and PSAP

99. Sialidase, Cytosol (Neu2) (MAR12066)
   GD1a + H2O -> N-acetylneuraminate + Ganglioside Gm1  (cytosol)
   Genes: NEU2 Closed in the default model.

100. Sialidase, Cytosol (Neu2) (MAR12068)
   H2O + Ganglioside Gm1 -> GA1 + N-acetylneuraminate  (cytosol)
   Genes: NEU2 Closed in the default model.

101. Sialidase, Cytosol (Neu2) (MAR12067)
   GD1b + H2O -> N-acetylneuraminate + Ganglioside Gm1  (cytosol)
   Genes: NEU2 Closed in the default model.

102. Sialidase, Plasma Membrane (Neu3) (MAR12069)
   GD1c + H2O -> N-acetylneuraminate + GM1b  (extracellular) Closed in the default model.

103. Sialidase, Plasma Membrane (Neu3) (MAR12078)
   H2O + GM1b -> N-acetylneuraminate + GA1  (extracellular)
   Genes: NEU3 Closed in the default model.

104. Sialidase, Plasma Membrane (Neu3) (MAR12071)
   H2O + GD1a -> N-acetylneuraminate + Ganglioside Gm1  (extracellular)
   Genes: NEU3 Closed in the default model.

105. Sialidase, Plasma Membrane (Neu3) (MAR12075)
   GQ1b + H2O -> N-acetylneuraminate + GT1b  (extracellular)
   Genes: NEU3 Closed in the default model.

106. Sialidase, Plasma Membrane (Neu3) (MAR12073)
   H2O + GT1b -> N-acetylneuraminate + GD1b  (extracellular)
   Genes: NEU3 Closed in the default model.

107. Sialidase, Plasma Membrane (Neu3) (MAR12072)
   H2O + GD1b -> N-acetylneuraminate + Ganglioside Gm1  (extracellular)
   Genes: NEU3 Closed in the default model.

108. Sialidase, Plasma Membrane (Neu3) (MAR12076)
   H2O + GD2 -> GM2 + N-acetylneuraminate  (extracellular)
   Genes: NEU3 Closed in the default model.

109. Hexosaminidase A, Plasma Membrane (MAR12063)
   H2O + GM2 -> N-acetylgalactosamine + GM3  (extracellular)
   Genes: HEXB and GM2A and HEXA

110. Sialidase, Plasma Membrane (Neu3) (MAR12070)
   H2O + GM3 -> N-acetylneuraminate + Galactosyl Glucosyl Ceramide  (extracellular)
   Genes: NEU3 Closed in the default model.

111. Beta-Galactosidase, Plasma Membrane (MAR12035)
   H2O + Galactosyl Glucosyl Ceramide -> galactose + glucosylceramide pool  (extracellular)
   Genes: GLB1 Closed in the default model.

112. MAR00766, EC 3.2.1.23
   galactose + glucosylceramide pool -> H2O + LacCer pool  (extracellular)
   Genes: LCT or GLB1L or GLB1
   Evidence: PMID 12133002, 4475632, 5810070

113. Beta-Glucosidase, Plasma Membrane (Gba2) (MAR12050)
   glucosylceramide pool + H2O -> glucose + ceramide pool  (extracellular)
   Genes: GBA2 Closed in the default model.

114. Sphingomyelin Synthase 2 (MAR12079)
   PC-LD pool + ceramide pool -> SM pool + 1,2-diacylglycerol-LD-PC pool  (extracellular)
   Genes: SGMS2 Closed in the default model.

115. Alpha-N-Acetylneuraminate Alpha-2, 8-Sialyltransferase (MAR12087)
   GM3 + CMP-N-acetylneuraminate -> CMP + H+ + GD3  (extracellular)
   Genes: ST8SIA4

116. Sialidase, Plasma Membrane (Neu3) (MAR12074)
   H2O + GD3 -> N-acetylneuraminate + GM3  (extracellular)
   Genes: NEU3 Closed in the default model.

117. MAR00735, EC 2.7.8.27
   ceramide pool + PC-LD pool -> SM pool + 1,2-diacylglycerol-LD-PC pool  (Golgi apparatus)
   Genes: SGMS2 or SGMS1
   Evidence: PMID 17449912, 14976195, 14685263, 4339164, 4817756 Closed in the default model.

118. MAR08242, EC 3.1.4.12
   H2O + SM pool -> ceramide pool + H+ + phosphocholine  (Golgi apparatus)
   Genes: SMPD3 Closed in the default model.

119. Sphingomyelin Synthase (MAR12080)
   ceramide pool + PC-LD pool -> SM pool + 1,2-diacylglycerol-LD-PC pool  (nucleus) Closed in the default model.

120. Neutral Sphingomyelinase (MAR12086)
   H2O + SM pool -> H+ + ceramide pool + phosphocholine  (nucleus)
   Genes: SMPD3 Closed in the default model.

Genes: SGMS2, SGMS1, SPTLC1, SPTLC2, SPTLC3, KDSR, SPHK2, DBP, SPHK1, PLPP1, LPIN2, LPIN3, LPIN1, PLPP2, PLPP3, SGPL1, CERS4, CERS5, CERS2, CERS3, CERS6, CERS1, ACER3, ASAH1, ACER1, ACER2, ASAH2, DEGS1, DEGS2, CERK, UGCG, GBA2, GBA1, GBA3, GLT8D1, B4GALT7, PIGV, PIGB, POMGNT1, B4GALT1, UGGT2, GALNTL5, GALNT7, B4GALT2, A4GNT, B4GALT6, PIGZ, GLT8D2, B4GALT4, GCNT7, STT3A, UGGT1, B4GALNT3, PIGM, OGT, GBGT1, B3GNT7, B4GALT5, B4GALT3, B3GALT2, B3GALNT2, POGLUT1, STT3B, B4GALNT2, MGAT5B, B3GNT2, B3GALT1, FUT9, POFUT3, QTGAL, B3GNT4, B3GNT5, B3GNT8, B3GNT3, FUT7, B4GALNT4, B3GALT5, B3GLCT, ALG1L1P, FUT4, POFUT4, B3GNT6, GLT6D1, MGAT4D, B3GNT9, ALG1L2, LCT, GLB1L, GLB1, PLPPR2, PLPPR4, PLPPR3, PLPP5, PLPP4, SMPD3, SMPD2, SMPD4, SMPD1, ENPP7, A4GALT, B3GALNT1, ST3GAL1, ST3GAL4, ST3GAL2, ST6GALNAC2, ST8SIA1, B4GALNT1, B3GALT4, ST6GALNAC5, ST6GALNAC4, ST6GALNAC6, ST6GALNAC3, ST8SIA5, ST3GAL5, NAGA, TMPPE, GAL3ST1, ARSA, GALC, GLA, FUT1, FUT2, SLC33A1, SGPP1, CTSA, GALNS, GM2A, PSAP, NEU1, HEXB, HEXA, NEU2, NEU3, ST8SIA4